Vancomycin resistance - Listeria monocytogenes SLCC2479 (serotype 3c)
KEGG pathway lmoy01502
Organism: Listeria monocytogenes SLCC2479 (serotype 3c) (Prokaryotes > Bacteria > Bacilli > Listeria)
The steps and any description are KEGG's general ones. This genome's genes are matched to them by orthology.
Class: Human Diseases > Drug resistance: antimicrobial

Vancomycin (VCM) is a glycopeptide antibiotic agent that inhibits the synthesis of peptidolgycan in the production of bacterial cell walls. It is active in most Gram-positive bacteria and acts by binding to the D-Ala-D-Ala C-terminus of pentapeptide, thus blocking the addition of subunits to the peptidoglycan backbone. The resistance to VCM was first described among enterococci in the late 1980s in Europe. Subsequently, vancomycin-resistant enteococci (VRE) have been observed in many countries. The genes encoding resistance are carried on plasmids that can tranfer themselves from cell to cell and on tranponsons that can jump from plamids to the chromosome. Up to now, at least six resistance operon types are characterized, namely VanA, VanB, VanC, VanD, VanE and VanG. The VanA and VanB operons are detected on plasmids or in the chromosome, whereas the rest are found in the chromosome. In addition, Streptomyces, which is non-pathogenic, non-glycopeptide-producing actinomycete, also shows high-level resistance to VCM. In Streptomyces, novel genes (vanK and vanJ) are characterized with no counterparts found in the resistance clusters of pathogenic bacteria. The expression of vancomycin resistance pathway is induced by the VanS-VanR two component system, and D-Ala-D-Lac or D-Ala-D-Ser dipsipeptides are formed in place of D-Ala-D-Ala dipeptide. Thus, VCM cannot bind to pentadepsipeptide[D-Lac] or pentadepsipeptide[D-Ser]. The D-Ala-D-Lac variation shows high levels of resistance to VCM, especially in VanA type, wheras the D-Ala-D-Ser variation shows low levels of resistance. The modified pepidoglycan can interact with cross-linking enzymes (PBPs), thus cell wall is successfully formed.

Interactions and regulation (reference wiring, genes placed by orthology):
Vancomycin is linked to LMOSLCC2479_1074 [vanSB] (relation type not given).
LMOSLCC2479_1074 [vanSB] activates LMOSLCC2479_1073 [vanRB] by phosphorylation.
LMOSLCC2479_1073 [vanRB] induces expression of LMOSLCC2479_1919 [vanY].

Genes:
LMOSLCC2479_1074: signal transduction histidine kinase, core [K18345; EC 2.7.13.3]
LMOSLCC2479_1073: signal transduction response regulator, receiver region [K18344]
ddlA (LMOSLCC2479_0864): D-alanine-D-alanine ligase [K01921; EC 6.3.2.4]
alr (LMOSLCC2479_0896): alanine racemase [K01775; EC 5.1.1.1]
murF (LMOSLCC2479_0865): UDP-N-acetylmuramoyl-tripeptide-D-alanyl-D-alanine ligase [K01929; EC 6.3.2.10]
mraY (LMOSLCC2479_2101): phospho-N-acetylmuramoyl-pentapeptide-transferase [K01000; EC 2.7.8.13]
murG (LMOSLCC2479_2099): UDP-N-acetylglucosamine-N-acetylmuramyl-(pentapeptide) pyrophosphoryl-undecaprenol N-acetylglucosamine transferase [K02563; EC 2.4.1.227]
LMOSLCC2479_1919: D-alanyl-D-alanine carboxypeptidase [K07260; EC 3.4.17.14]
